blankName (saracardoso/Metabolic_Models): Beta oxidation of di-unsaturated fatty acids (n-6) (mitochondrial)
Organism: Homo sapiens
19 reactions and 16 genes.

- FAD + linoleoyl-CoA => FADH2 + trans,cis,cis-2,9,12-octadecatrienoyl-CoA in the mitochondria. MAR03275 (EC 1.3.8.7, 1.3.8.8, 1.3.8.9, 1.3.99.-), encoded by ACADVL or ACADL or ACADM or ACAD9. PMID 8973539, 10407780, 11356167. MetaNetX MNXR125224.
- H2O + trans,cis,cis-2,9,12-octadecatrienoyl-CoA => (3S)-3-hydroxylinoleoyl-CoA in the mitochondria. MAR03277 (EC 4.2.1.17), encoded by HADHA and EHHADH and ECHS1. PMID 9920399, 10407780, 7923814, 9568246.
- (3S)-3-hydroxylinoleoyl-CoA + NAD+ => 3-oxolinoleoyl-CoA + H+ + NADH in the mitochondria. MAR03278 (EC 1.1.1.35, 1.1.1.211), encoded by HSD17B10 and HADHA and HADH. PMID 7846063.
- 3-oxolinoleoyl-CoA + CoA => acetyl-CoA + cis,cis-palmito-7,10-dienoyl-CoA in the mitochondria. MAR03279 (EC 2.3.1.16, 1.1.1.211), encoded by HADHA and HADHB and ACAA2. PMID 10407780, 9920399, 7923814, 9568246.
- cis,cis-palmito-7,10-dienoyl-CoA + FAD => FADH2 + trans,cis,cis-2,7,10-hexadecatrienoyl-CoA in the mitochondria. MAR03280 (EC 1.3.8.7, 1.3.8.8, 1.3.8.9, 1.3.99.-), encoded by ACADVL or ACADL or ACADM or ACAD9. PMID 8973539, 10407780, 11356167.
- H2O + trans,cis,cis-2,7,10-hexadecatrienoyl-CoA => (3S)-3-hydroxy-cis,cis-palmito-7,10-dienoyl-CoA in the mitochondria. MAR03281 (EC 4.2.1.17), encoded by HADHA and EHHADH and ECHS1. PMID 9920399, 9568246, 7923814, 10407780, 7775433, 10407780.
- (3S)-3-hydroxy-cis,cis-palmito-7,10-dienoyl-CoA + NAD+ => 3-oxo-cis,cis-7,10-hexadecadienoyl-CoA + H+ + NADH in the mitochondria. MAR03282 (EC 1.1.1.35, 1.1.1.211), encoded by HSD17B10 and HADHA and HADH. PMID 10407780, 7775433.
- 3-oxo-cis,cis-7,10-hexadecadienoyl-CoA + CoA => acetyl-CoA + cis,cis-myristo-5,8-dienoyl-CoA in the mitochondria. MAR03283 (EC 2.3.1.16, 1.1.1.211), encoded by HADHA and HADHB and ACAA2. PMID 10407780, 9568246, 7923814, 9920399, 7775433, 10407780.
- cis,cis-myristo-5,8-dienoyl-CoA + FAD => FADH2 + trans-2-cis,cis-5,8-tetradecatrienoyl-CoA in the mitochondria. MAR03284 (EC 1.3.8.7, 1.3.8.8, 1.3.8.9, 1.3.99.-), encoded by ACADVL or ACADL or ACADM or ACAD9. PMID 8973539, 10407780, 11356167.
- H2O + trans-2-cis,cis-5,8-tetradecatrienoyl-CoA => 3(S)-hydroxy-(5Z,8Z)-tetradecadienoyl-CoA in the mitochondria. MAR03285 (EC 4.2.1.17), encoded by HADHA and EHHADH and ECHS1.
- 3(S)-hydroxy-(5Z,8Z)-tetradecadienoyl-CoA + NAD+ => 3-oxo-cis,cis-5,8-tetradecadienoyl-CoA + H+ + NADH in the mitochondria. MAR03286 (EC 1.1.1.35, 1.1.1.211), encoded by HSD17B10 and HADHA and HADH.
- 3-oxo-cis,cis-5,8-tetradecadienoyl-CoA + CoA => acetyl-CoA + cis,cis-3,6-dodecadienoyl-CoA in the mitochondria. MAR03287 (EC 2.3.1.16, 1.1.1.211), encoded by HADHA and HADHB and ACAA2.
- cis,cis-3,6-dodecadienoyl-CoA => trans,cis-lauro-2,6-dienoyl-CoA in the mitochondria. MAR03288 (EC 5.3.3.8, 5.3.3.-), encoded by ECH1 or ECI1 or ECI2 or EHHADH. PMID 10407780. KEGG R04756; MetaNetX MNXR109096.
- H2O + trans,cis-lauro-2,6-dienoyl-CoA => (3S)-3-hydroxydodec-cis-6-enoyl-CoA in the mitochondria. MAR03290 (EC 4.2.1.17), encoded by HADHA and EHHADH and ECHS1. PMID 9920399, 10407780, 7923814, 9568246. MetaNetX MNXR125225.
- (3S)-3-hydroxydodec-cis-6-enoyl-CoA + NAD+ => 3-oxolaur-6-cis-enoyl-CoA + H+ + NADH in the mitochondria. MAR03292 (EC 1.1.1.35, 1.1.1.211), encoded by HSD17B10 and HADHA and HADH.
- 3-oxolaur-6-cis-enoyl-CoA + CoA => 4-cis-decenoyl-CoA + acetyl-CoA in the mitochondria. MAR03293 (EC 2.3.1.16, 1.1.1.211), encoded by HADHA and HADHB and ACAA2. PMID 7923814, 9920399, 10407780, 9568246.
- 4-cis-decenoyl-CoA + FAD => 2-trans-4-cis-decadienoyl-CoA + FADH2 in the mitochondria. MAR03294 (EC 1.3.8.7, 1.3.8.8, 1.3.8.9, 1.3.99.-), encoded by ACADVL or ACADL or ACADM or ACAD9. PMID 8973539, 10407780, 11356167.
- 2-trans-4-cis-decadienoyl-CoA + H+ + NADH => NAD+ + trans-3-decenoyl-CoA in the mitochondria. MAR03296 (EC 1.3.1.34), encoded by DECR1 or DECR2. PMID 7775433, 11356164. MetaNetX MNXR124610. Closed in the default model.
- (2E)-decenoyl-CoA <=> trans-3-decenoyl-CoA in the mitochondria. MAR03298 (EC 5.3.3.8), encoded by ECI1 or ECI2. PMID 11356164, 7775433. MetaNetX MNXR118942.

Genes: ACADVL, ACADL, ACADM, ACAD9, HADHA, EHHADH, ECHS1, HSD17B10, HADH, HADHB, ACAA2, ECH1, ECI1, ECI2, DECR1, DECR2